One subsystem of Path2Models BMID000000140608, a genome-scale metabolic model of Streptococcus pyogenes serotype M4 (strain MGAS10750): 19 reactions and 19 genes.
The model assigns no subsystems; reactions are grouped by the KEGG pathway of their KEGG reaction, so a group may be only a fragment of its pathway. Arrows are two-way because the pipeline did not curate directions.

1. oxalosuccinate carboxy-lyase (2-oxoglutarate-forming), EC 1.1.1.41, 1.1.1.42, 4.1.1.-
   H(+) + oxalatosuccinate(3-) ⇌ CO(2) + 2-oxoglutarate  (intracellular)

2. 2-oxoglutarate:ferredoxin oxidoreductase (decarboxylating), EC 1.2.7.3
   2 H(+) + CO(2) + 2 reduced ferredoxin + succinyl-CoA(5-) ⇌ CoA + 2 oxidized ferredoxin + 2-oxoglutarate  (intracellular)
   Genes: MGAS10750_Spy0907

3. R00621, EC 1.2.4.2
   2 H(+) + 2-oxoglutarate + Thiamine diphosphate ⇌ CO(2) + 3-Carboxy-1-hydroxypropyl-ThPP  (intracellular)
   Genes: MGAS10750_Spy0907

4. R03316, EC 1.2.4.2
   [Dihydrolipoyllysine-residue succinyltransferase] S-succinyldihydrolipoyllysine + Thiamine diphosphate ⇌ 3-Carboxy-1-hydroxypropyl-ThPP + Enzyme N6-(lipoyl)lysine  (intracellular)
   Genes: MGAS10750_Spy0907

5. R03270, EC 1.2.4.1
   H(+) + [Dihydrolipoyllysine-residue acetyltransferase] S-acetyldihydrolipoyllysine + Thiamine diphosphate ⇌ 2-Hydroxyethyl-ThPP + Enzyme N6-(lipoyl)lysine  (intracellular)
   Genes: MGAS10750_Spy0903 or MGAS10750_Spy0904 or MGAS10750_Spy0905 or MGAS10750_Spy0907

6. pyruvate:thiamin diphosphate acetaldehydetransferase (decarboxylating), EC 1.2.4.1, 2.2.1.6, 4.1.1.1
   H(+) + H(+) + pyruvate + Thiamine diphosphate ⇌ CO(2) + 2-Hydroxyethyl-ThPP  (intracellular)
   Genes: MGAS10750_Spy0903 or MGAS10750_Spy0904 or MGAS10750_Spy0905 or MGAS10750_Spy0907 or MetaCyc_GI3S_958_MONOMER or MetaCyc_GI3S_959_MONOMER

7. pyruvate:ferredoxin 2-oxidoreductase (CoA-acetylating), EC 1.2.7.-, 1.2.7.1
   H(+) + CO(2) + reduced ferredoxin + acetyl-CoA(4-) ⇌ CoA + oxidized ferredoxin + pyruvate  (intracellular)
   Genes: MGAS10750_Spy0903 or MGAS10750_Spy0904 or MGAS10750_Spy0905 or MGAS10750_Spy0907 or MGAS10750_Spy1628 or MGAS10750_Spy1837

8. Pyruvate:carbon-dioxide ligase (ADP-forming), EC 6.4.1.1
   pyruvate + ATP + bicarbonate ⇌ H(+) + oxaloacetate + ADP + phosphate  (intracellular)
   Genes: MGAS10750_Spy1043 or MGAS10750_Spy1052 or MGAS10750_Spy1053 or MGAS10750_Spy1059

9. ATP:oxaloacetate carboxy-lyase (transphosphorylating;phosphoenolpyruvate-forming), EC 4.1.1.49
   CO(2) + ADP + phosphoenolpyruvate ⇌ ATP + oxaloacetate  (intracellular)
   Genes: MGAS10750_Spy0524 or MetaCyc_GI3S_575_MONOMER

10. GTP:oxaloacetate carboxy-lyase (adding GTP;phosphoenolpyruvate-forming), EC 4.1.1.32
   H(+) + oxaloacetate + GTP ⇌ CO(2) + GDP(2-) + phosphoenolpyruvate  (intracellular)
   Genes: MGAS10750_Spy0524 or MetaCyc_GI3S_575_MONOMER

11. ITP:oxaloacetate carboxy-lyase (adding ITP; phosphoenolpyruvate-forming), EC 4.1.1.32, 4.1.1.49
   H(+) + CO(2) + phosphoenolpyruvate + IDP ⇌ ITP(3-) + oxaloacetate  (intracellular)
   Genes: MGAS10750_Spy0524

12. acetyl-CoA:oxaloacetate C-acetyltransferase (thioester-hydrolysing), EC 2.3.3.1, 2.3.3.3, 4.1.3.7
   H2O + acetyl-CoA(4-) + oxaloacetate ⇌ H(+) + CoA + citrate  (intracellular)
   Genes: MGAS10750_Spy1055 or MGAS10750_Spy1056 or MGAS10750_Spy1057

13. acetyl-CoA:oxaloacetate C-acetyltransferase [(pro-S)-carboxymethyl-forming, ADP-phosphorylating], EC 2.3.3.8, 4.1.3.6
   CoA + citrate + ATP ⇌ acetyl-CoA(4-) + oxaloacetate + ADP + phosphate  (intracellular)
   Genes: MGAS10750_Spy1055 or MGAS10750_Spy1056 or MGAS10750_Spy1057

14. acetyl-CoA:enzyme N6-(dihydrolipoyl)lysine S-acetyltransferase, EC 2.3.1.12
   dihydrolipoylprotein + acetyl-CoA(4-) ⇌ CoA + [Dihydrolipoyllysine-residue acetyltransferase] S-acetyldihydrolipoyllysine  (intracellular)
   Genes: MGAS10750_Spy0905 or MGAS10750_Spy0903 or MGAS10750_Spy0904 or MGAS10750_Spy0907

15. (S)-malate:NAD+ oxidoreductase, EC 1.1.1.299, 1.1.1.37, 1.1.1.38
   H(+) + NADH(2-) + oxaloacetate ⇌ NAD(+) + (S)-malate  (intracellular)
   Genes: MetaCyc_GI3S_1077_MONOMER

16. (S)-malate hydro-lyase (fumarate-forming), EC 4.2.1.2
   H2O + fumarate(2-) ⇌ (S)-malate  (intracellular)
   Genes: MetaCyc_GI3S_67_MONOMER

17. enzyme N6-(dihydrolipoyl)lysine:NAD+ oxidoreductase, EC 1.8.1.4
   H(+) + NADH(2-) + Enzyme N6-(lipoyl)lysine ⇌ dihydrolipoylprotein + NAD(+)  (intracellular)
   Genes: MGAS10750_Spy0907 or MGAS10750_Spy0903 or MGAS10750_Spy0904 or MGAS10750_Spy0905

18. succinyl-CoA:enzyme N6-(dihydrolipoyl)lysine S-succinyltransferase, EC 2.3.1.61
   dihydrolipoylprotein + succinyl-CoA(5-) ⇌ CoA + [Dihydrolipoyllysine-residue succinyltransferase] S-succinyldihydrolipoyllysine  (intracellular)
   Genes: MGAS10750_Spy0907

19. citrate hydro-lyase (cis-aconitate-forming), EC 4.2.1.3, 4.2.1.4
   H2O + cis-aconitate(3-) ⇌ citrate  (intracellular)

Genes: MGAS10750_Spy0903, MGAS10750_Spy0904, MGAS10750_Spy0905, MGAS10750_Spy0907, MetaCyc_GI3S_958_MONOMER, MetaCyc_GI3S_959_MONOMER, MGAS10750_Spy1628, MGAS10750_Spy1837, MGAS10750_Spy0524, MetaCyc_GI3S_575_MONOMER, MGAS10750_Spy1043, MGAS10750_Spy1052, MGAS10750_Spy1053, MGAS10750_Spy1059, MGAS10750_Spy1055, MGAS10750_Spy1056, MGAS10750_Spy1057, MetaCyc_GI3S_1077_MONOMER, MetaCyc_GI3S_67_MONOMER

Subsystem: Citrate cycle (TCA cycle)